One subsystem of Latilactobacillus_curvatus_ELA204092_testmultiplegenomes (TheMEMOLab/SalmonMicrobialGenomeAtlas_SMGA), a genome-scale metabolic model of Latilactobacillus curvatus: 6 reactions and 7 genes.
The model file names no subsystems; reactions are grouped by the subsystem or pathway that their identifiers have in BiGG, VMH, KEGG or MetaCyc, so a group may be only a fragment of its pathway.

- NAD+ + L-Malate => Pyruvate + CO2 + NADH in the cytosol. S malate NAD plus oxidoreductase decarboxylating (EC 1.1.1.38, 1.1.1.39), encoded by Latilactobacillus_curvatus_ELA204092__testmultiplegenomes.RAST.CDS.1862.
- Phosphate + H+ + O2 + Pyruvate => Hydrogen peroxide + CO2 + Acetyl phosphate in the cytosol. Pyruvate oxygen 2 oxidoreductase phosphorylating (EC 1.2.3.3), encoded by Latilactobacillus_curvatus_ELA204092__testmultiplegenomes.RAST.CDS.885 or Latilactobacillus_curvatus_ELA204092__testmultiplegenomes.RAST.CDS.1379.
- H2O + Acetyl phosphate => Phosphate + H+ + Acetate in the cytosol. Acetyl phosphate phosphohydrolase (EC 3.6.1.7), encoded by Latilactobacillus_curvatus_ELA204092__testmultiplegenomes.RAST.CDS.158.
- Pyruvate + CoA => Acetyl-CoA + Formate in the cytosol. Acetyl CoA formate C acetyltransferase (EC 2.3.1.54), encoded by Latilactobacillus_curvatus_ELA204092__testmultiplegenomes.RAST.CDS.242.
- NAD+ + D-Lactate <=> H+ + Pyruvate + NADH in the cytosol. Lactate NAD plus oxidoreductase (EC 1.1.1.28), encoded by Latilactobacillus_curvatus_ELA204092__testmultiplegenomes.RAST.CDS.1200.
- lgt_S <=> Reduced glutathione + Methylglyoxal in the cytosol. S Lactoylglutathione methylglyoxal lyase isomerizing (EC 4.4.1.5), encoded by Latilactobacillus_curvatus_ELA204092__testmultiplegenomes.RAST.CDS.1659.

Subsystem: Pyruvate metabolism